Glutamate metabolism in an organism or community that the file does not name
Subsystem of SRR9220164.asm1 (Gibbons-Lab/2021_microbiome_course_data), a genome-scale metabolic model of an organism or community that the file does not name. It holds 9 reactions and 21 genes.
The model file names no subsystems; reactions are grouped by the subsystem or pathway that their identifiers have in BiGG, VMH, KEGG or MetaCyc, so a group may be only a fragment of its pathway.

1. Glutaminase, EC 1.4.1.13, 1.4.7.1, 3.5.1.2, 3.5.1.38, 4.3.3.6, 6.3.4.2, 6.3.5.2, 6.3.5.4, 6.3.5.5
   L-Glutamine + H2O → L-Glutamate + Ammonium  (periplasm)
   Genes: k141_19_33 or k141_95_75

2. UDP N acetylglucosamine diphosphorylase, EC 2.7.7.23
   N-Acetyl-D-glucosamine 1-phosphate + H+ + UTP ⇌ Diphosphate + UDP-N-acetyl-D-galactosamine  (cytosol)
   Genes: k141_223_17

3. Glutamine synthetase, EC 6.3.1.2
   ATP + L-Glutamate + Ammonium → ADP + L-Glutamine + H+ + Phosphate  (cytosol)
   Genes: k141_238_29 or k141_286_48

4. Glutaminase, EC 1.4.1.13, 1.4.7.1, 3.5.1.2, 3.5.1.38, 4.3.3.6, 6.3.4.2, 6.3.5.2, 6.3.5.4, 6.3.5.5
   L-Glutamine + H2O → L-Glutamate + Ammonium  (cytosol)
   Genes: k141_128_15 or k141_158_51 or k141_158_9 or k141_19_33 or k141_274_32 or k141_298_78 or k141_298_79 or k141_95_119

5. Glutamate Decarboxylase, EC 4.1.1.15
   L-Glutamate + H+ → 4-Aminobutanoate + CO2  (cytosol)
   Genes: k141_131_1 or k141_134_5 or k141_19_14

6. Glutamate dehydrogenase  NAD, EC 1.4.1.2, 1.4.1.3, 1.4.1.4
   L-Glutamate + H2O + Nicotinamide adenine dinucleotide ⇌ 2-Oxoglutarate + H+ + Nicotinamide adenine dinucleotide - reduced + Ammonium  (cytosol)
   Genes: k141_95_70

7. Glutamate dehydrogenase (NADP), EC 1.4.1.13, 1.4.1.3, 1.4.1.4
   L-Glutamate + H2O + Nicotinamide adenine dinucleotide phosphate ⇌ 2-Oxoglutarate + H+ + Nicotinamide adenine dinucleotide phosphate - reduced + Ammonium  (cytosol)
   Genes: k141_95_70 or (k141_72_10 and k141_72_11)

8. Glutamate synthase  NADH2, EC 1.4.1.14
   2-Oxoglutarate + L-Glutamine + H+ + Nicotinamide adenine dinucleotide - reduced → 2 L-Glutamate + Nicotinamide adenine dinucleotide  (cytosol)
   Genes: k141_158_9 or k141_258_60 or k141_72_11 or (k141_72_10 and k141_72_11) or (k141_111_28 and k141_64_19 and k141_72_11)

9. Glutamate synthase (NADPH), EC 1.4.1.13
   2-Oxoglutarate + L-Glutamine + H+ + Nicotinamide adenine dinucleotide phosphate - reduced → 2 L-Glutamate + Nicotinamide adenine dinucleotide phosphate  (cytosol)
   Genes: k141_158_9 or k141_258_60 or k141_72_10 or k141_72_11 or (k141_72_10 and k141_72_11)

Genes: k141_238_29, k141_286_48, k141_131_1, k141_134_5, k141_19_14, k141_95_70, k141_72_10, k141_72_11, k141_128_15, k141_158_51, k141_158_9, k141_19_33, k141_274_32, k141_298_78, k141_298_79, k141_95_119, k141_95_75, k141_258_60, k141_111_28, k141_64_19, k141_223_17